Dioxin degradation in Gardnerella vaginalis (strain HMP9231)
Subsystem of Path2Models BMID000000142176, a genome-scale metabolic model of Gardnerella vaginalis (strain HMP9231). It holds 1 reaction and 1 gene.
The model assigns no subsystems; reactions are grouped by the KEGG pathway of their KEGG reaction, so a group may be only a fragment of its pathway. Arrows are two-way because the pipeline did not curate directions.

1. acetaldehyde:NAD+ oxidoreductase (CoA-acetylating), EC 1.2.1.10
   H(+) + NADH(2-) + acetyl-CoA(4-) ⇌ CoA + acetaldehyde + NAD(+)  (intracellular)
   Genes: HMPREF9231_0240